Organism: Pseudomonas aeruginosa
Category: Metabolic
Propagated by homology from PW001523

Description:
Phospholipids are membrane components in P. aeruginosa. All phospholipids contain sn-glycerol-3-phosphate esterified with fatty acids at the sn-1 and sn-2 positions. The reaction starts from a glycerone phosphate (dihydroxyacetone phosphate) produced in glycolysis. The glycerone phosphate is transformed into an sn-glycerol 3-phosphate (glycerol 3 phosphate) by NADPH-driven glycerol-3-phosphate dehydrogenase. sn-Glycerol 3-phosphate is transformed to a 1-acyl-sn-glycerol 3-phosphate (lysophosphatidic acid). This can be achieved by an sn-glycerol-3-phosphate acyltransferase that interacts either with a long-chain acyl-CoA or with an acyl-[acp]. The 1-acyl-sn-glycerol 3-phosphate is transformed into a 1,2-diacyl-sn-glycerol 3-phosphate (phosphatidic acid) through a 1-acylglycerol-3-phosphate O-acyltransferase. This compound is then converted into a CPD-diacylglycerol through a CTP phosphatidate cytididyltransferase. CPD-diacylglycerol can be transformed either into an L-1-phosphatidylserine or an L-1-phosphatidylglycerol-phosphate through a phosphatidylserine synthase or a phosphatidylglycerophosphate synthase, respectively. The L-1-phosphatidylserine transforms into L-1-phosphatidylethanolamine through a phosphatidylserine decarboxylase. On the other hand, L-1-phosphatidylglycerol-phosphate gets transformed into an L-1-phosphatidyl-glycerol through a phosphatidylglycerophosphatase. These 2 products combine to produce a cardiolipin and an ethanolamine. The L-1 phosphatidyl-glycerol can also interact with cardiolipin synthase resulting in a glycerol and a cardiolipin.

Steps:
1. Dihydroxyacetone phosphate + Hydrogen Ion + NADPH => NADP + Glycerol 3-phosphate; catalyst: glycerol-3-phosphate dehydrogenase (aerobic); EC 1.1.1.94
2. CDP-DG(16:1(9Z)/14:0) + Glycerol 3-phosphate => Cytidine monophosphate + PGP(16:1(9Z)/14:0) + Hydrogen Ion; EC 2.7.8.5
3. PGP(16:1(9Z)/14:0) + Water => PG(16:1(9Z)/14:0) + Phosphate; catalyst: phosphatidylglycerophosphatase
4. PG(16:1(9Z)/14:0) + PG(16:1(9Z)/16:1(9Z)) => Glycerol + CL(16:1(9Z)/16:1(9Z)/16:1(9Z)/14:0); catalyst: cardiolipin synthase (clsA); EC 2.7.8.-
5. Palmitoleyl-CoA + Glycerol 3-phosphate => Coenzyme A + LPA(16:1(9Z)/0:0); catalyst: Glycerol-3-phosphate acyltransferase (plsB)
6. LPA(16:1(9Z)/0:0) + acyl-[acp] => a holo-[acyl-carrier protein] + PA(16:1(9Z)/16:1(9Z)); EC 2.3.1.51
7. Cytidine triphosphate + Hydrogen Ion + PA(16:1(9Z)/16:1(9Z)) => CDP-DG(16:1(9Z)/16:1(9Z)) + Pyrophosphate
8. L-Serine + CDP-DG(16:1(9Z)/16:1(9Z)) => Cytidine monophosphate + PS(16:1(9Z)/16:1(9Z)) + Hydrogen Ion
9. PS(16:1(9Z)/16:1(9Z)) + Hydrogen Ion => PE(16:1(9Z)/16:1(9Z)) + Carbon dioxide; catalyst: Phosphatidylserine decarboxylase proenzyme (psd)
10. PE(16:1(9Z)/16:1(9Z)) + PG(16:1(9Z)/14:0) => Ethanolamine + CL(16:1(9Z)/16:1(9Z)/16:1(9Z)/14:0)
11. LPA(16:1(9Z)/0:0) + Palmitoleyl-CoA => Coenzyme A + PA(16:1(9Z)/16:1(9Z))
12. acyl-[acp] + Glycerol 3-phosphate => a holo-[acyl-carrier protein] + LPA(16:1(9Z)/0:0); catalyst: Glycerol-3-phosphate acyltransferase (plsB); EC 2.3.1.15

Linked pathways:
Glycolysis and Pyruvate Dehydrogenase (SMP0000807) via Dihydroxyacetone phosphate

Proteins:
Cardiolipin synthase A (clsA, B7V5T6); acyl-[acp]; Phosphatidylserine decarboxylase proenzyme (psd, A6VD70); Glycerol-3-phosphate acyltransferase (plsB, B7V2U0)

Metabolites:
CDP-DG(16:1(9Z)/14:0); CDP-DG(16:1(9Z)/16:1(9Z)); CL(16:1(9Z)/16:1(9Z)/16:1(9Z)/14:0); Carbon dioxide; Coenzyme A; Cytidine monophosphate; Cytidine triphosphate; Dihydroxyacetone phosphate; Ethanolamine; Glycerol; Glycerol 3-phosphate; Hydrogen Ion; L-Serine; LPA(16:1(9Z)/0:0); NADP; NADPH; PA(16:1(9Z)/16:1(9Z)); PE(16:1(9Z)/16:1(9Z)); PG(16:1(9Z)/14:0); PG(16:1(9Z)/16:1(9Z)); PGP(16:1(9Z)/14:0); PS(16:1(9Z)/16:1(9Z)); Palmitoleyl-CoA; Phosphate; Pyrophosphate; Water; a holo-[acyl-carrier protein]

Pathway: Phospholipid Biosynthesis CL(16:1(9Z)/16:1(9Z)/16:1(9Z)/14:0) (SMP0121848, PW123156)